One subsystem of AGORA2 Streptococcus pneumoniae 2071247, a genome-scale metabolic model of Streptococcus pneumoniae 2071247, version 2.01: 51 reactions and 18 genes.

- N-Acetyl-beta-D-mannosaminyl-1,4-N-acetyl-D- glucosaminyldiphosphoundecaprenol + 45 CDPglycerol <-> 45 CMP + 45 proton + Prenol-45n teichoic acid in the cytosol. CDP-glycerol polyglycerophosphate glycerophosphotransferase, no gene assigned.
- 45 D-alanine + 45 ATP + Prenol-45n teichoic acid -> 45 AMP + 45 Water + 45 Diphosphate + Prenol-45n teichoic acid-alanine substituted in the cytosol. D-alanine-polyphosphoribitol ligase, encoded by AMCSP15_RS13370 and AMCSP15_RS13360 and AMCSP15_RS13365 and AMCSP15_RS13355.
- Peptidoglycan polymer (n-1 subunits) + Prenol-45n teichoic acid-alanine substituted <-> glycerol teichoic acid (n=45), linked, D-ala substituted + Undecaprenyl phosphate in the cytosol. Teichoic acid D-alanine substituted export, no gene assigned.
- UDP-N-acetyl-alpha-D-glucosamine(2-) + Undecaprenyl phosphate -> UMP + Undecaprenyl diphospho N-acetyl-glucosamine in the cytosol. UDP-N-acetylglucosamine:undecaprenylphosphate N-acetylglucosamine -1-phosphate transferase (EC 2.7.8.33), no gene assigned.
- Water + 30 UDP-N-acetyl-D-galactosamine(2-) + 30 UDPglucose <-> minor teichoic acid (acetylgalactosamine glucose phosphate, n=30) + 30 UDP + 30 UMP in the cytosol. Minor teichoic acid synthesis (n=30), no gene assigned.
- UDP-N-acetylmuramoyl-L-alanyl-gamma-D-glutamyl-L-lysyl-D-alanyl-D-alanine + Undecaprenyl phosphate -> Undecaprenyl-diphospho-N-acetylmuramoyl-L-alanyl-gamma-D-glutamyl-L-lysyl-D-alanyl-D-alanine + UMP in the cytosol. phospho-N-acetylmuramoyl-pentapeptide-transferase (gamma-glutamate) (EC 2.7.8.13), encoded by AMCSP15_RS05125.
- Undecaprenyl-diphospho-N-acetylmuramoyl-L-alanyl-gamma-D-glutamyl-L-lysyl-D-alanyl-D-alanine + UDP-N-acetyl-alpha-D-glucosamine(2-) -> proton + Undecaprenyl-diphospho-N-acetylmuramoyl-(N-acetylglucosamine)-L-alanyl-gamma-D-glutamyl-L-lysyl-D-alanyl-D-alanine + UDP in the cytosol. UDP-N-acetylglucosamine-N-acetylmuramyl-(pentapeptide)pyrophosphoryl-undecaprenol N-acetylglucosamine transferase (EC 2.4.1.227), encoded by AMCSP15_RS07620.
- ATP + Ammonium + Undecaprenyl-diphospho-N-acetylmuramoyl-(N-acetylglucosamine)-L-alanyl-gamma-D-glutamyl-L-lysyl-D-alanyl-D-alanine -> ADP + proton + hydrogenphosphate + Undecaprenyl-diphospho-N-acetylmuramoyl-(N-acetylglucosamine)-L-alanyl-D-isoglutaminyl-L-lysyl-D-alanyl-D-alanine in the cytosol. glutamine synthetase (uaaGgla) (EC 6.3.1.2), encoded by AMCSP15_RS05745.
- Undecaprenyl phosphate + UDP-N-acetylmuramoyl-L-alanyl-D-glutamyl-meso-2,6-diaminopimeloyl-D-alanyl-D-alanine -> Undecaprenyl-diphospho-N-acetylmuramoyl-L-alanyl-D-glutamyl-meso-2,6-diaminopimeloyl-D-alanyl-D-alanine + UMP in the cytosol. phospho-N-acetylmuramoyl-pentapeptide-transferase (meso-2,6-diaminopimelate) (EC 2.7.8.13), encoded by AMCSP15_RS05125.
- UDP-N-acetyl-alpha-D-glucosamine(2-) + Undecaprenyl-diphospho-N-acetylmuramoyl-L-alanyl-D-glutamyl-meso-2,6-diaminopimeloyl-D-alanyl-D-alanine -> proton + Undecaprenyl-diphospho-N-acetylmuramoyl-(N-acetylglucosamine)-L-ala-D-glu-meso-2,6-diaminopimeloyl-D-ala-D-ala + UDP in the cytosol. UDP-N-acetylglucosamine-N-acetylmuramyl-(pentapeptide)pyrophosphoryl-undecaprenol N-acetylglucosamine transferase (EC 2.4.1.227), encoded by AMCSP15_RS07620.
- ATP + Ammonium + Undecaprenyl-diphospho-N-acetylmuramoyl-(N-acetylglucosamine)-L-ala-D-glu-meso-2,6-diaminopimeloyl-D-ala-D-ala -> ADP + proton + hydrogenphosphate + Undecaprenyl-diphospho-N-acetylmuramoyl-(N-acetylglucosamine)-L-alanyl-D-glutaminyl-meso-2,6-diaminopimeloyl-D-alanyl-D-alanine in the cytosol. glutamine synthetase (uaagmda) (EC 6.3.1.2), encoded by AMCSP15_RS05745.
- Peptidoglycan polymer (n-1 subunits) + proton + Undecaprenyl-diphospho-N-acetylmuramoyl-(N-acetylglucosamine)-L-ala-D-glu-meso-2,6-diaminopimeloyl-D-ala-D-ala -> Peptidoglycan polymer (n subunits) + Carbon dioxide + Undecaprenyl diphosphate in the cytosol. Peptidoglycan subunit synthesis, encoded by AMCSP15_RS12490 or AMCSP15_RS13000 or AMCSP15_RS05225.
- Water + Undecaprenyl diphosphate -> proton + hydrogenphosphate + Undecaprenyl phosphate in the cytosol. undecaprenyl-diphosphatase (EC 3.6.1.27), no gene assigned.
- Peptidoglycan polymer (n-1 subunits) + Prenol-45n teichoic acid-glucose substituted <-> glycerol teichoic acid (n=45), linked, glucose substituted + Undecaprenyl phosphate in the cytosol. Teichoic acid glucose substituted export, no gene assigned.
- Peptidoglycan polymer (n-1 subunits) + Prenol-45n teichoic acid <-> glycerol teichoic acid (n=45), linked, unsubstituted + Undecaprenyl phosphate in the cytosol. Teichoic acid unsubstituted export, no gene assigned.
- Prenol-45n teichoic acid + 45 UDPglucose <-> 45 proton + Prenol-45n teichoic acid-glucose substituted + 45 UDP in the cytosol. Polyglycerol-phosphate alpha-glucosyltransferase, no gene assigned.
- Acetyl-CoA + D-Glucosamine 1-phosphate -> N-Acetyl-D-glucosamine 1-phosphate + Coenzyme A + proton in the cytosol. glucosamine-1-phosphate N-acetyltransferase (EC 2.3.1.157), encoded by 914143.3.1205_5_4.peg.
- ATP + Ammonium + Undecaprenyl-diphospho-N-acetylmuramoyl-(N-acetylglucosamine)-L-alanyl-D-glutamyl-L-lysyl-D-alanyl-D-alanine -> ADP + proton + hydrogenphosphate + Undecaprenyl-diphospho-N-acetylmuramoyl-(N-acetylglucosamine)-L-alanyl-D-glutaminyl-L-lysyl-D-alanyl-D-alanine in the cytosol. glutamine synthetase (uaaAgld) (EC 6.3.1.2), encoded by AMCSP15_RS05745.
- Glycerol 3-phosphate + fa6coa,Iso-C16:0 CoA Isohexadecanoyl-CoA <-> 1-hexadecanoyl-sn-glycerol 3-phosphate + Coenzyme A in the cytosol. Hexadecanoyl(palmitoyl)-glycerol-3-phosphate O-acyltransferase, encoded by AMCSP15_RS08305 and AMCSP15_RS03815.
- 1,2-Diisoheptadecanoyl-sn-glycerol + UDPglucose <-> proton + Monoglucosyl-1,2 diisoheptadecanoylglycerol + UDP in the cytosol. isoheptadecanoyl-UDP-glucosyltransferase (monoglucosyl), no gene assigned.
- Monoglucosyl-1,2 diisoheptadecanoylglycerol + UDPglucose <-> Diglucosyl-1,2 diisoheptadecanoylglycerol + proton + UDP in the cytosol. isoheptadecanoyl-UDP-glucosyltransferase (diglucosyl), no gene assigned.
- 24 CDPglycerol + Diglucosyl-1,2 diisoheptadecanoylglycerol <-> 24 CMP + 24 proton + Isoheptadecanoyllipoteichoic acid (n=24), linked, unsubstituted in the cytosol. isoheptadecanoyl-lipoteichoic acid synthesis (n=24), linked, unsubstituted (EC 2.7.8.12), no gene assigned.
- Isoheptadecanoyllipoteichoic acid (n=24), linked, unsubstituted + 24 UDPglucose <-> 24 proton + Isoheptadecanoyllipoteichoic acid (n=24), linked, glucose substituted + 24 UDP in the cytosol. Isoheptadecanoyl-lipoteichoic acid synthesis n=24 linked glucose substituted, no gene assigned.
- 24 D-alanine + 24 ATP + Isoheptadecanoyllipoteichoic acid (n=24), linked, unsubstituted -> 24 AMP + 24 Water + Isoheptadecanoyllipoteichoic acid (n=24), linked, D-alanine substituted + 24 Diphosphate in the cytosol. Isoheptadecanoyl-lipoteichoic acid synthesis n=24 unlinked D-alanine substituted, encoded by AMCSP15_RS13355.
- Isoheptadecanoyllipoteichoic acid (n=24), linked, unsubstituted + 24 UDP-N-acetyl-alpha-D-glucosamine(2-) <-> 24 proton + Isoheptadecanoyllipoteichoic acid (n=24), linked, N-acetyl-D-glucosamine + 24 UDP in the cytosol. isoheptadecanoyl-lipoteichoic acid synthesis (n=24), linked, N-acetylglucosamine substituted (EC 2.7.8.-), no gene assigned.
- D-Glucosamine 1-phosphate <-> D-Glucosamine 6-phosphate in the cytosol. phosphoglucosamine mutase (EC 5.4.2.10), encoded by 914143.3.767_3.peg.
- Glycerol 3-phosphate + Stearoyl-CoA (n-C18:0CoA) -> 1-octadecanoyl-sn-glycerol 3-phosphate + Coenzyme A in the cytosol. Stearoyl-glycerol-3-phosphate O-acyltransferase, encoded by AMCSP15_RS03815 and AMCSP15_RS08305.
- 1,2-Diacyl-sn-glycerol (dioctadecanoyl, n-C18:0) + UDPglucose -> proton + Monoglucosyl-1,2 distearoylglycerol + UDP in the cytosol. Stearoyl-UDP-glucosyltransferase monoglucosyl, no gene assigned.
- Monoglucosyl-1,2 distearoylglycerol + UDPglucose -> Diglucosyl-1,2 distearoylglycerol + proton + UDP in the cytosol. Stearoyl-UDP-glucosyltransferase diglucosyl, no gene assigned.
- 24 CDPglycerol + Diglucosyl-1,2 distearoylglycerol <-> 24 CMP + 24 proton + Stearoyllipoteichoic acid (n=24), linked, unsubstituted in the cytosol. stearoyl-lipoteichoic acid synthesis (n=24), linked, unsubstituted (EC 2.7.8.12), no gene assigned.
- Stearoyllipoteichoic acid (n=24), linked, unsubstituted + 24 UDPglucose <-> 24 proton + Stearoyllipoteichoic acid (n=24), linked, glucose substituted + 24 UDP in the cytosol. Stearoyl-lipoteichoic acsd synthesis n=24 linked glucose substituted, no gene assigned.
- 24 D-alanine + 24 ATP + Stearoyllipoteichoic acid (n=24), linked, unsubstituted -> 24 AMP + 24 Water + 24 Diphosphate + Stearoyllipoteichoic acid (n=24), linked, D-alanine substituted in the cytosol. Stearoyl-lipoteichoic acid synthesis n=24 unlinked D-alanine substituted, encoded by AMCSP15_RS13355.
- Stearoyllipoteichoic acid (n=24), linked, unsubstituted + 24 UDP-N-acetyl-alpha-D-glucosamine(2-) <-> 24 proton + Stearoyllipoteichoic acid (n=24), linked, N-acetyl-D-glucosamine + 24 UDP in the cytosol. stearoyl-lipoteichoic acid synthesis (n=24), linked, N-acetylglucosamine substituted (EC 2.7.8.-), no gene assigned.
- Glycerol 3-phosphate + Tetradecanoyl-CoA (n-C14:0CoA) <-> 1-tetradecanoyl-sn-glycerol 3-phosphate + Coenzyme A in the cytosol. Tetradecanoyl-CoA(myristoyl)-glycerol-3-phosphate O-acyltransferase, encoded by AMCSP15_RS08305 and AMCSP15_RS03815.
- 24 CDPglycerol + Diglucosyl-1,2 dianteisoheptadecanoylglycerol <-> Anteisoheptadecanoyllipoteichoic acid (n=24), linked, unsubstituted + 24 CMP + 24 proton in the cytosol. anteisoheptadecanoyl-lipoteichoic acid synthesis (n=24), linked, unsubstituted (EC 2.7.8.12), no gene assigned.
- Anteisoheptadecanoyllipoteichoic acid (n=24), linked, unsubstituted + 24 UDPglucose <-> Anteisoheptadecanoyllipoteichoic acid (n=24), linked, glucose substituted + 24 proton + 24 UDP in the cytosol. Anteisoheptadecanoyl-lipoteichoic acid synthesis n=24 linked glucose substituted, no gene assigned.
- Anteisoheptadecanoyllipoteichoic acid (n=24), linked, unsubstituted + 24 D-alanine + 24 ATP -> Anteisoheptadecanoyllipoteichoic acid (n=24), linked, D-alanine substituted + 24 AMP + 24 Water + 24 Diphosphate in the cytosol. Anteisoheptadecanoyl-lipoteichoic acid synthesis n=24 unlinked D-alanine substituted, encoded by AMCSP15_RS13355.
- Anteisoheptadecanoyllipoteichoic acid (n=24), linked, unsubstituted + 24 UDP-N-acetyl-alpha-D-glucosamine(2-) <-> Anteisoheptadecanoyllipoteichoic acid (n=24), linked, N-acetyl-D-glucosamine + 24 proton + 24 UDP in the cytosol. anteisoheptadecanoyl-lipoteichoic acid synthesis (n=24), linked, N-acetylglucosamine substituted (EC 2.7.8.-), no gene assigned.
- 24 D-alanine + 24 ATP + Myristoyllipoteichoic acid (n=24), linked, unsubstituted -> 24 AMP + 24 Water + Myristoyllipoteichoic acid (n=24), linked, D-alanine substituted + 24 Diphosphate in the cytosol. Myristoyl-lipoteichoic acid synthesis n=24 unlinked D-alanine substituted, encoded by AMCSP15_RS13355.
- 24 D-alanine + 24 ATP + Palmitoyllipoteichoic acid (n=24), linked, unsubstituted -> 24 AMP + 24 Water + Palmitoyllipoteichoic acid (n=24), linked, D-alanine substituted + 24 Diphosphate in the cytosol. Palmitoyl-lipoteichoic acid synthesis n=24 unlinked D-alanine substituted, encoded by AMCSP15_RS13355.
- Anteisopentadecanoyllipoteichoic acid (n=24), linked, unsubstituted + 24 D-alanine + 24 ATP -> Anteisopentadecanoyllipoteichoic acid (n=24), linked, D-alanine substituted + 24 AMP + 24 Water + 24 Diphosphate in the cytosol. Anteisopentadecanoyl-lipoteichoic acid synthesis n=24 unlinked D-alanine substituted, encoded by AMCSP15_RS13355.
- 24 D-alanine + 24 ATP + Isotetradecanoyllipoteichoic acid (n=24), linked, unsubstituted -> 24 AMP + 24 Water + Isotetradecanoyllipoteichoic acid (n=24), linked, D-alanine substituted + 24 Diphosphate in the cytosol. Isotetradecanoyl-lipoteichoic acid synthesis n=24 unlinked D-alanine substituted, encoded by AMCSP15_RS13355.
- 24 D-alanine + 24 ATP + Isopentadecanoyllipoteichoic acid (n=24), linked, unsubstituted -> 24 AMP + 24 Water + Isopentadecanoyllipoteichoic acid (n=24), linked, D-alanine substituted + 24 Diphosphate in the cytosol. Isopentadecanoyl-lipoteichoic acid synthesis n=24 unlinked D-alanine substituted, encoded by AMCSP15_RS13355.
- 24 D-alanine + 24 ATP + Isohexadecanoyllipoteichoic acid (n=24), linked, unsubstituted -> 24 AMP + 24 Water + Isohexadecanoyllipoteichoic acid (n=24), linked, D-alanine substituted + 24 Diphosphate in the cytosol. Isohexadecanoyl-lipoteichoic acid synthesis n=24 unlinked D-alanine substituted, encoded by AMCSP15_RS13355.
- proton + Nicotinamide adenine dinucleotide phosphate - reduced + UDP-N-acetyl-3-O-(1-carboxyvinyl)-D-glucosamine -> Nicotinamide adenine dinucleotide phosphate + UDP-N-acetylmuramate in the cytosol. UDP-N-acetylenolpyruvoylglucosamine reductase (EC 1.1.1.158), encoded by AMCSP15_RS06250.
- L-alanine + ATP + UDP-N-acetylmuramate -> ADP + proton + hydrogenphosphate + UDP-N-acetylmuramoyl-L-alanine in the cytosol. UDP-N-acetylmuramoyl-L-alanine synthetase (EC 6.3.2.8), encoded by AMCSP15_RS06760.
- ATP + D-Glutamate + UDP-N-acetylmuramoyl-L-alanine -> ADP + proton + hydrogenphosphate + UDP-N-acetylmuramoyl-L-alanyl-D-glutamate in the cytosol. UDP-N-acetylmuramoyl-L-alanyl-D-glutamate synthetase (EC 6.3.2.9), encoded by AMCSP15_RS07615.
- meso-2,6-Diaminoheptanedioate + ATP + UDP-N-acetylmuramoyl-L-alanyl-D-glutamate -> ADP + proton + hydrogenphosphate + UDP-N-acetylmuramoyl-L-alanyl-D-gamma-glutamyl-meso-2,6-diaminopimelate in the cytosol. UDP-N-acetylmuramoyl-L-alanyl-D-glutamyl-meso-2,6-diaminopimelate synthetase (EC 6.3.2.13), no gene assigned.
- D-Alanyl-D-alanine + ATP + UDP-N-acetylmuramoyl-L-alanyl-D-gamma-glutamyl-meso-2,6-diaminopimelate -> ADP + proton + hydrogenphosphate + UDP-N-acetylmuramoyl-L-alanyl-D-glutamyl-meso-2,6-diaminopimeloyl-D-alanyl-D-alanine in the cytosol. UDP-N-acetylmuramoyl-L-alanyl-D-glutamyl-meso-2,6-diaminopimeloyl-D-alanyl-D-alanine synthetase (EC 6.3.2.15), no gene assigned.
- Farnesyl diphosphate + 8 Isopentenyl diphosphate -> 8 Diphosphate + Undecaprenyl diphosphate in the cytosol. Undecaprenyl diphosphate synthase (EC 2.5.1.31), encoded by AMCSP15_RS04790.
- 2-Octaprenyl-6-methoxy-1,4-benzoquinone + S-Adenosyl-L-methionine -> 2-Octaprenyl-3-methyl-6-methoxy-1,4-benzoquinone + S-Adenosyl-L-homocysteine + proton in the cytosol. URFGTT (EC 2.1.1.-), no gene assigned.

Subsystem: Cell wall biosynthesis